SRR9275250.asm1 (Gibbons-Lab/2021_microbiome_course_data): Alanine and Aspartate Metabolism
Organism: an organism or community that the file does not name
8 reactions and 13 genes.
The model file names no subsystems; reactions are grouped by the subsystem or pathway that their identifiers have in BiGG, VMH, KEGG or MetaCyc, so a group may be only a fragment of its pathway.

1. Alanine racemase (ALAR), EC 5.1.1.1
   L-Alanine <-> D-Alanine  (cytosol)
   Genes: k141_18_46 or k141_5_111

2. L-alanine transaminase (ALATA_L), EC 2.6.1.2
   2-Oxoglutarate + L-Alanine <-> L-Glutamate + Pyruvate  (cytosol)
   Genes: k141_19_50 or k141_28_329 or k141_8_26

3. Aspartate transaminase (ASPTA), EC 2.6.1.1
   2-Oxoglutarate + L-Aspartate <-> L-Glutamate + Oxaloacetate  (cytosol)
   Genes: k141_18_23 or k141_18_59 or k141_19_50 or k141_28_329 or k141_32_58

4. Aspartate racemase (ASPR), EC 5.1.1.13
   D-Aspartate <-> L-Aspartate  (cytosol)
   Genes: k141_30_65

5. Asparagine synthase (glutamine-hydrolysing) (ASNS1), EC 6.3.5.4
   L-Aspartate + ATP + L-Glutamine + H2O -> AMP + L-Asparagine + L-Glutamate + H+ + Diphosphate  (cytosol)
   Genes: k141_19_47

6. L-asparaginase (ASNN), EC 3.5.1.1, 3.5.1.38, 3.5.5.4
   L-Asparagine + H2O -> L-Aspartate + Ammonium  (cytosol)
   Genes: k141_19_47 or k141_8_20

7. L-aspartate oxidase (ASPO1), EC 1.4.3.16, 1.4.3.2
   L-Aspartate + H2O + O2 -> Hydrogen peroxide + Ammonium + Oxaloacetate  (cytosol)
   Genes: k141_30_87

8. L-aspartase (ASPT), EC 4.3.1.1
   L-Aspartate -> Fumarate + Ammonium  (cytosol)
   Genes: k141_5_29

Genes: k141_18_46, k141_5_111, k141_19_50, k141_28_329, k141_8_26, k141_19_47, k141_8_20, k141_30_87, k141_30_65, k141_5_29, k141_18_23, k141_18_59, k141_32_58